Pathway: Phenylalanine, tyrosine and tryptophan biosynthesis - Streptomyces sp. CNQ-509
KEGG pathway strc00400
Organism: Streptomyces sp. CNQ-509 (Prokaryotes > Bacteria > Actinomycetota > Streptomyces)
Derived from the reference map by orthology, which does not show that the pathway is active here.
Class: Metabolism > Amino acid metabolism

## Shikimate pathway, phosphoenolpyruvate + erythrose-4P => chorismate (module M00022, partly present)
1) Phosphoenolpyruvate + D-Erythrose 4-phosphate => 2-Dehydro-3-deoxy-D-arabino-heptonate 7-phosphate. Phosphoenolpyruvate + D-Erythrose 4-phosphate + H2O <=> 2-Dehydro-3-deoxy-D-arabino-heptonate 7-phosphate + Orthophosphate (R01826, EC 2.5.1.54). Catalysed by 3-deoxy-7-phosphoheptulonate synthase: AA958_06680, AA958_30765.
2) 2-Dehydro-3-deoxy-D-arabino-heptonate 7-phosphate => 3-Dehydroquinate. 2-Dehydro-3-deoxy-D-arabino-heptonate 7-phosphate <=> 3-Dehydroquinate + Orthophosphate (R03083, EC 4.2.3.4). Catalysed by 3-dehydroquinate synthase: AA958_03185.
3) 3-Dehydroquinate <=> 3-Dehydroshikimate. 3-Dehydroquinate <=> 3-Dehydroshikimate + H2O (R03084, EC 4.2.1.10). Catalysed by 3-dehydroquinate dehydratase II: AA958_03180.
4) 3-Dehydroshikimate <=> Shikimate. Reaction R02413. No gene is listed for this step.
5) Shikimate => Shikimate 3-phosphate. ATP + Shikimate <=> ADP + Shikimate 3-phosphate (R02412, EC 2.7.1.71). Catalysed by shikimate kinase: AA958_03190.
6) Shikimate 3-phosphate <=> 5-O-(1-Carboxyvinyl)-3-phosphoshikimate. Phosphoenolpyruvate + Shikimate 3-phosphate <=> Orthophosphate + 5-O-(1-Carboxyvinyl)-3-phosphoshikimate (R03460, EC 2.5.1.19). Catalysed by 3-phosphoshikimate 1-carboxyvinyltransferase: AA958_23585, AA958_29475.
7) 5-O-(1-Carboxyvinyl)-3-phosphoshikimate => Chorismate. 5-O-(1-Carboxyvinyl)-3-phosphoshikimate <=> Chorismate + Orthophosphate (R01714, EC 4.2.3.5). Catalysed by chorismate synthase: AA958_03195.

## Tryptophan biosynthesis, chorismate => tryptophan (module M00023, partly present)
1) Chorismate => Anthranilate. Chorismate + Ammonia <=> Anthranilate + Pyruvate + H2O (R00985, EC 4.1.3.27). Catalysed by anthranilate synthase component I: AA958_06180. Alternatively: Chorismate + L-Glutamine <=> Anthranilate + Pyruvate + L-Glutamate (R00986, EC 4.1.3.27). Catalysed by anthranilate synthase component I: AA958_06180.
2) Anthranilate <=> N-(5-Phospho-D-ribosyl)anthranilate. N-(5-Phospho-D-ribosyl)anthranilate + Diphosphate <=> Anthranilate + 5-Phospho-alpha-D-ribose 1-diphosphate (R01073, EC 2.4.2.18). Catalysed by anthranilate phosphoribosyltransferase: AA958_06815.
3) N-(5-Phospho-D-ribosyl)anthranilate <=> 1-(2-Carboxyphenylamino)-1-deoxy-D-ribulose 5-phosphate (R03509, EC 5.3.1.24). Catalysed by phosphoribosyl isomerase A: AA958_06370.
4) 1-(2-Carboxyphenylamino)-1-deoxy-D-ribulose 5-phosphate <=> Indoleglycerol phosphate. 1-(2-Carboxyphenylamino)-1-deoxy-D-ribulose 5-phosphate <=> Indoleglycerol phosphate + CO2 + H2O (R03508, EC 4.1.1.48). Catalysed by indole-3-glycerol phosphate synthase: AA958_00535, AA958_06160.
5) Indoleglycerol phosphate <=> L-Tryptophan. L-Serine + Indoleglycerol phosphate <=> L-Tryptophan + D-Glyceraldehyde 3-phosphate + H2O (R02722, EC 4.2.1.20). Catalysed by tryptophan synthase alpha chain: AA958_06150; tryptophan synthase beta chain: AA958_06155.

## Phenylalanine biosynthesis, chorismate => phenylpyruvate => phenylalanine (module M00024, partly present)
1) Chorismate <=> Prephenate (R01715, EC 5.4.99.5). Catalysed by chorismate mutase: AA958_06050; chorismate mutase: AA958_21605.
2) Prephenate => Phenylpyruvate. Prephenate <=> Phenylpyruvate + H2O + CO2 (R01373, EC 4.2.1.51). Catalysed by prephenate dehydratase: AA958_15720.
3) Phenylpyruvate <=> L-Phenylalanine. L-Phenylalanine + 2-Oxoglutarate <=> Phenylpyruvate + L-Glutamate (R00694, EC 2.6.1.1, 2.6.1.9). Catalysed by aspartate aminotransferase: AA958_21005; histidinol-phosphate aminotransferase: AA958_05400, AA958_06390, AA958_15940.

## Tyrosine biosynthesis, chorismate => HPP => tyrosine (module M00025, partly present)
1) Chorismate <=> Prephenate. Reaction R01715 (AA958_06050, AA958_21605), as in step 1 of module M00024.
2) Prephenate <=> 3-(4-Hydroxyphenyl)pyruvate. Prephenate + NAD+ <=> 3-(4-Hydroxyphenyl)pyruvate + CO2 + NADH + H+ (R01728, EC 1.3.1.12). Catalysed by prephenate dehydrogenase: AA958_04910, AA958_31855.
3) 3-(4-Hydroxyphenyl)pyruvate <=> L-Tyrosine. L-Tyrosine + 2-Oxoglutarate <=> 3-(4-Hydroxyphenyl)pyruvate + L-Glutamate (R00734, EC 2.6.1.1, 2.6.1.9). Catalysed by aspartate aminotransferase: AA958_21005; histidinol-phosphate aminotransferase: AA958_05400, AA958_06390, AA958_15940.

## Further reactions
* L-Arogenate => L-Phenylalanine. L-Arogenate <=> L-Phenylalanine + H2O + CO2 (R00691, EC 4.2.1.51). Catalysed by prephenate dehydratase: AA958_15720.
* Indoleglycerol phosphate <=> Indole. Indoleglycerol phosphate <=> Indole + D-Glyceraldehyde 3-phosphate (R02340, EC 4.2.1.20). Catalysed by tryptophan synthase alpha chain: AA958_06150; tryptophan synthase beta chain: AA958_06155.
* Indole => L-Tryptophan. L-Serine + Indole <=> L-Tryptophan + H2O (R00674, EC 4.2.1.20). Catalysed by tryptophan synthase alpha chain: AA958_06150; tryptophan synthase beta chain: AA958_06155.

## Compounds on the reference map, across all species
Phosphoenolpyruvate; L-Tryptophan; L-Phenylalanine; L-Tyrosine; Anthranilate; 5-Phospho-alpha-D-ribose 1-diphosphate; Phenylpyruvate; 3,4-Dihydroxybenzoate; Chorismate; Prephenate; D-Erythrose 4-phosphate; Quinate; D-Fructose 1,6-bisphosphate; L-Aspartate 4-semialdehyde; Indole; Shikimate; 3-Hydroxybenzoate; L-Arogenate; 3-Dehydroquinate; D-Fructose 1-phosphate; 3-(4-Hydroxyphenyl)pyruvate; 5-O-(1-Carboxyvinyl)-3-phosphoshikimate; 1-(2-Carboxyphenylamino)-1-deoxy-D-ribulose 5-phosphate; 3-Dehydroshikimate; Shikimate 3-phosphate; Indoleglycerol phosphate; N-(5-Phospho-D-ribosyl)anthranilate; 2-Dehydro-3-deoxy-D-arabino-heptonate 7-phosphate; 6-Deoxy-5-ketofructose 1-phosphate; 2-Amino-3,7-dideoxy-D-threo-hept-6-ulosonic acid; L-Homophenylalanine; 2-Oxo-4-phenylbutyric acid; 2-Benzylmalic acid; 3-Benzylmalic acid; (4R,5R)-4,5-Dihydroxycyclohexa-1(6),2-diene-1-carboxylate

## Related pathways
* Glycolysis / Gluconeogenesis; Pentose phosphate pathway; Ubiquinone and other terpenoid-quinone biosynthesis; Tyrosine metabolism; Phenylalanine metabolism; Benzoate degradation; Tryptophan metabolism; Carbon fixation by Calvin cycle; Folate biosynthesis; Biosynthesis of enediyne antibiotics
